Pathway: Bacterial secretion system - Prosthecochloris sp. SCSIO W1101
KEGG pathway prow03070
Organism: Prosthecochloris sp. SCSIO W1101 (Prokaryotes > Bacteria > Chlorobiota > Prosthecochloris)
Derived from the reference map by orthology, which does not show that the pathway is active here.
Class: Environmental Information Processing > Membrane transport

Genes
  OO006_04610: TolC family protein [K12340]
  OO006_04760: TolC family protein [K12340]
  OO006_04895: TolC family protein [K12340]
  OO006_06565: TolC family protein [K12340]
  OO006_08125: TolC family protein [K12340]
  OO006_08555: TolC family protein [K12340]
  OO006_13025: TolC family protein [K12340]
  secD (OO006_00065): protein translocase subunit SecD [K12257]
  secF (OO006_00070): protein translocase subunit SecF [K03074]
  secE (OO006_12780): preprotein translocase subunit SecE [K03073]
  secG (OO006_04815): preprotein translocase subunit SecG [K03075]
  secY (OO006_01525): preprotein translocase subunit SecY [K03076]
  yajC (OO006_01230): preprotein translocase subunit YajC [K03210]
  yidC (OO006_14010): membrane protein insertase YidC [K03217]
  secA (OO006_05785): preprotein translocase subunit SecA [K03070; EC 7.4.2.8]
  ftsY (OO006_12335): signal recognition particle-docking protein FtsY [K03110]
  ffh (OO006_05865): signal recognition particle protein [K03106; EC 3.6.5.4]
  OO006_10855: twin-arginine translocase TatA/TatE family subunit [K03116]
  tatC (OO006_06810): twin-arginine translocase subunit TatC [K03118]
